A KEGG organism pathway
Organism: Mycobacterium sp. djl-10 (Prokaryotes > Bacteria > Actinomycetota > Mycobacterium)
Derived from the reference map by orthology, which does not show that the pathway is active here.
Only part of this genome's gene assignments is listed here.

[Reactions]
Cobyrinate => Cob(II)yrinate a,c diamide. Cobyrinate + 2 L-Glutamine + 2 ATP + 2 H2O <=> Cob(II)yrinate a,c diamide + 2 L-Glutamate + 2 ADP + 2 Orthophosphate (R05815, EC 6.3.5.11). Catalysed by cobyrinic acid a,c-diamide synthase: BCA37_12615.
Hydrogenobyrinate => Hydrogenobyrinate a,c diamide. Hydrogenobyrinate + 2 L-Glutamine + 2 ATP + 2 H2O <=> Hydrogenobyrinate a,c diamide + 2 Orthophosphate + 2 L-Glutamate + 2 ADP (R05224, EC 6.3.5.9). Catalysed by cobyrinic acid a,c-diamide synthase: BCA37_12615.

Name of this pathway: Porphyrin metabolism - Mycobacterium sp. djl-10
KEGG pathway myj00860
Class: Metabolism > Metabolism of cofactors and vitamins
